Alanine and aspartate metabolism in Staphylococcus aureus O11
Subsystem of AGORA2 Staphylococcus aureus O11, a genome-scale metabolic model of Staphylococcus aureus O11, version 2.01. It holds 8 reactions and 8 genes.

1. L-alanine dehydrogenase (ALAD_L), EC 1.4.1.1
   L-alanine + Water + Nicotinamide adenine dinucleotide -> proton + Nicotinamide adenine dinucleotide - reduced + Ammonium + Pyruvate  (cytosol)
   Genes: 948561.3.379.peg or 948561.3.2501.peg

2. Alanine Racemase (ALAR), EC 5.1.1.1
   L-alanine <-> D-alanine  (cytosol)
   Genes: 948561.3.1872.peg

3. D-alanine--D-alanine ligase (EC 6.3.2.4) (ALAALA)
   2 D-alanine + ATP -> ADP + D-Alanyl-D-alanine + proton + hydrogenphosphate  (cytosol)

4. Argininosuccinate Lyase (ARGSL), EC 4.3.2.1
   N(omega)-(L-Arginino)succinate <-> L-arginine + Fumarate  (cytosol)
   Genes: 948561.3.1217_25.peg or 948561.3.305_26.peg

5. Argininosuccinate Synthase (ARGSS), EC 6.3.4.5
   L-aspartate + ATP + L-citrulline -> AMP + N(omega)-(L-Arginino)succinate + proton + Diphosphate  (cytosol)
   Genes: 948561.3.304_23.peg

6. Asparagine Synthase (Glutamine-Hydrolysing) (ASNS1), EC 6.3.5.4
   L-aspartate + ATP + L-glutamine + Water -> AMP + L-asparagine + L-glutamate + proton + Diphosphate  (cytosol)

7. L-Asparagine Amidohydrolase / Cyanoamino Acid Metabolism / Nitrogen Metabolism Ec:3.5.1.1 Ec:3.5.1.38 (r0127)
   L-asparagine + Water -> L-aspartate + Ammonium  (cytosol)
   Genes: 948561.3.1582_15.peg

8. Aspartate Transaminase (ASPTA), EC 2.6.1.1
   2-Oxoglutarate + L-aspartate <-> L-glutamate + Oxaloacetate  (cytosol)
   Genes: 948561.3.1246.peg

Genes: 948561.3.379.peg, 948561.3.2501.peg, 948561.3.1872.peg, 948561.3.1217_25.peg, 948561.3.305_26.peg, 948561.3.304_23.peg, 948561.3.1246.peg, 948561.3.1582_15.peg